AGORA2 Enterococcus sp GMD4E: Cholesterol metabolism
Organism: Enterococcus sp GMD4E
4 reactions and 4 genes.

reaction | equation | compartment | EC | gene rule | PMID
DMATT: Dimethylallyltranstransferase | Dimethylallyl diphosphate + Isopentenyl diphosphate => Geranyl diphosphate + Diphosphate | cytosol | 2.5.1.1 | unknown genes and GMD4E_RS17970 and unknown gene | -
GRTT: Geranyltranstransferase | Geranyl diphosphate + Isopentenyl diphosphate => Farnesyl diphosphate + Diphosphate | cytosol | 2.5.1.10 | GMD4E_RS17970 and unknown genes | -
FRTT: Farnesyltranstransferase | Farnesyl diphosphate + Isopentenyl diphosphate => 2-trans,6-trans,10-trans-geranylgeranyl diphosphate(3-) + Diphosphate | cytosol | 2.5.1.29 | GMD4E_RS21110 or GMD4E_RS21105 | -
FT: Farnesyltranstransferase (Trans, Trans, Cis-Geranylgeranyl Diphosphate-Generating) | Farnesyl diphosphate + Isopentenyl diphosphate => Diphosphate + trans,trans,cis-Geranylgeranyl diphosphate | cytosol | 2.5.1.- | GMD4E_RS19590 | -

Genes: GMD4E_RS17970, GMD4E_RS21110, GMD4E_RS21105, GMD4E_RS19590